EMBL GEMs Enterococcus faecalis 13 SD W 01: NAD Metabolism
Organism: Enterococcus faecalis 13 SD W 01
4 reactions and 3 genes.
The model file names no subsystems; reactions are grouped by the subsystem or pathway that their identifiers have in BiGG, VMH, KEGG or MetaCyc, so a group may be only a fragment of its pathway.

reaction | equation | compartment | EC | gene rule | PMID
NMNHYD: Nicotinamide ribonucleotide phosphohydrolase | H2O + NMN => Phosphate + N Ribosylnicotinamide C11H15N2O5 | cytosol | 3.1.3.5 | WP_034860822.1 | -
PNP: Purine nucleoside phosphorylase | Phosphate + N Ribosylnicotinamide C11H15N2O5 <=> H+ + Nicotinamide + Alpha-D-Ribose 1-phosphate | cytosol | 2.4.2.1 | WP_016623889.1 or WP_016623890.1 | -
NP1: Nucleotide phosphatase | H+ + Nicotinate + Alpha-D-Ribose 1-phosphate => Phosphate + Nicotinate D-ribonucleoside | cytosol | 2.4.2.1 | - | -
NICRNS: Nicotinate D-ribonucleotide synthase (ATP) | ATP + Nicotinate D-ribonucleoside => ADP + H+ + Nicotinate D-ribonucleotide | cytosol | 2.7.1.173 | WP_034860822.1 | -

Genes: WP_034860822.1, WP_016623889.1, WP_016623890.1